Reactions with no subsystem in Limosilactobacillus ingluviei (part 2 of 2)
Subsystem of Limosilactobacillus_ingluviei_MAG_01_testmultiplegenomes (TheMEMOLab/SalmonMicrobialGenomeAtlas_SMGA), a genome-scale metabolic model of Limosilactobacillus ingluviei. It holds 201 reactions and 145 genes.

reaction | equation | compartment | EC | gene rule | PMID
R_rxn05460: 3 Oxooctodecanoyl ACP malonyl acyl carrier protein C acyltransferase decarboxylating | Malonyl-[acyl-carrier protein] + Palmitoyl-ACP (n-C16:0ACP) => CO2 + ACP + 3ooctdecACP | cytosol | 2.3.1.0 | Limosilactobacillus_ingluviei_MAG_01__testmultiplegenomes.RAST.CDS.94 | -
R_rxn05461: 3 Hydroxyoctodecanoyl ACP NADP plus oxidoreductase | H+ + NADPH + 3ooctdecACP <=> NADP+ + 3hoctdecACP | cytosol | 1.1.1.0 | Limosilactobacillus_ingluviei_MAG_01__testmultiplegenomes.RAST.CDS.368 or Limosilactobacillus_ingluviei_MAG_01__testmultiplegenomes.RAST.CDS.95 | -
R_rxn05462: trans Octodec 2 enoyl ACP hydro lyase | 3hoctdecACP <=> H2O + Trans-octadec-2-enoyl-[acyl-carrier protein] | cytosol | 4.2.1.0 | Limosilactobacillus_ingluviei_MAG_01__testmultiplegenomes.RAST.CDS.100 or Limosilactobacillus_ingluviei_MAG_01__testmultiplegenomes.RAST.CDS.92 | -
R_rxn07979: 3 hydroxyacyl acyl carrier protein dehydratase n C18 0 | (R)-3-Hydroxyoctadecanoyl-[acyl-carrier protein] <=> H2O + Trans-octadec-2-enoyl-[acyl-carrier protein] | cytosol | 4.2.1.61 | Limosilactobacillus_ingluviei_MAG_01__testmultiplegenomes.RAST.CDS.92 or Limosilactobacillus_ingluviei_MAG_01__testmultiplegenomes.RAST.CDS.100 | -
R_rxn05759: hydrogen ferredoxin oxidoreductase | 2 H+ + 2 Reduced ferredoxin <=> Hydrogen + 2 Oxidized ferredoxin | cytosol | 1.12.7.2, 1.12.99.- | Limosilactobacillus_ingluviei_MAG_01__testmultiplegenomes.RAST.CDS.176 or Limosilactobacillus_ingluviei_MAG_01__testmultiplegenomes.RAST.CDS.175 | -
R_rxn06672: biotin carboxyl carrier protein carbon dioxide ligase ADP forming | ATP + Bicarbonate + Holocarboxylase (biotin covalent bound to Lys residue of apoC) => H+ + ADP + Phosphate + Apocarboxylase (Lys residue) | cytosol | 6.3.4.14 | (Limosilactobacillus_ingluviei_MAG_01__testmultiplegenomes.RAST.CDS.217 or Limosilactobacillus_ingluviei_MAG_01__testmultiplegenomes.RAST.CDS.93) and (Limosilactobacillus_ingluviei_MAG_01__testmultiplegenomes.RAST.CDS.91 or Limosilactobacillus_ingluviei_MAG_01__testmultiplegenomes.RAST.CDS.218) | -
R_rxn07976: 3 hydroxyacyl acyl carrier protein dehydratase n C12 1 | (R)-3-hydroxy-cis-dodec-5-enoyl-[acyl-carrier protein] <=> H2O + Trans-3-cis-5-dodecenoyl-[acyl-carrier protein] | cytosol | 4.2.1.61 | Limosilactobacillus_ingluviei_MAG_01__testmultiplegenomes.RAST.CDS.92 or Limosilactobacillus_ingluviei_MAG_01__testmultiplegenomes.RAST.CDS.100 | -
R_rxn07977: 3 hydroxyacyl acyl carrier protein dehydratase n C14 1 | (R)-3-hydroxy-cis-myristol-7-eoyl-[acyl-carrier protein] <=> H2O + Trans-3-cis-7-myristoleoyl-[acyl-carrier protein] | cytosol | 4.2.1.61 | Limosilactobacillus_ingluviei_MAG_01__testmultiplegenomes.RAST.CDS.100 or Limosilactobacillus_ingluviei_MAG_01__testmultiplegenomes.RAST.CDS.92 | -
R_rxn08073: N Acetyl D glucosamineanhydrousN Acetylmuramyl tripeptide amidase periplasm | H2O + N-Acetyl-D-glucosamine(anhydrous)N-Acetylmuramyl-tripeptide <=> L-alanine-D-glutamate-meso-2,6-diaminoheptanedioate + N-Acetyl-D-glucosamine(anhydrous)N-Acetylmuramic acid | cytosol | - | Limosilactobacillus_ingluviei_MAG_01__testmultiplegenomes.RAST.CDS.728 or Limosilactobacillus_ingluviei_MAG_01__testmultiplegenomes.RAST.CDS.860 or Limosilactobacillus_ingluviei_MAG_01__testmultiplegenomes.RAST.CDS.309 or Limosilactobacillus_ingluviei_MAG_01__testmultiplegenomes.RAST.CDS.1041 | -
R_rxn08123: anhydrous N Acetylmuramyl tripeptide amidase | H2O + 1,6-anhydrous-N-Acetylmuramyl-tripeptide <=> L-alanine-D-glutamate-meso-2,6-diaminoheptanedioate + 1,6-anhydrous-N-Acetylmuramate | cytosol | - | Limosilactobacillus_ingluviei_MAG_01__testmultiplegenomes.RAST.CDS.1041 or Limosilactobacillus_ingluviei_MAG_01__testmultiplegenomes.RAST.CDS.309 or Limosilactobacillus_ingluviei_MAG_01__testmultiplegenomes.RAST.CDS.860 or Limosilactobacillus_ingluviei_MAG_01__testmultiplegenomes.RAST.CDS.728 | -
R_rxn08124: anhydrous N Acetylmuramyl tetrapeptide amidase | H2O + 1,6-anhydrous-N-Acetylmuramyl-tetrapeptide <=> 1,6-anhydrous-N-Acetylmuramate + L-alanine-D-glutamate-meso-2,6-diaminoheptanedioate-D-alanine | cytosol | - | Limosilactobacillus_ingluviei_MAG_01__testmultiplegenomes.RAST.CDS.1041 or Limosilactobacillus_ingluviei_MAG_01__testmultiplegenomes.RAST.CDS.309 or Limosilactobacillus_ingluviei_MAG_01__testmultiplegenomes.RAST.CDS.860 or Limosilactobacillus_ingluviei_MAG_01__testmultiplegenomes.RAST.CDS.728 | -
R_rxn08294: diacylglycerol kinase n C12 0 | ATP + 1,2-Diacyl-sn-glycerol (didodecanoyl, n-C12:0) => ADP + 1,2-didodecanoyl-sn-glycerol 3-phosphate | cytosol | 2.7.1.107 | Limosilactobacillus_ingluviei_MAG_01__testmultiplegenomes.RAST.CDS.719 | -
R_rxn08306: CDP diacylglycerol synthetase n C12 0 | CTP + 1,2-didodecanoyl-sn-glycerol 3-phosphate => H+ + Diphosphate + CDP-1,2-didodecanoylglycerol | cytosol | 2.7.7.41 | Limosilactobacillus_ingluviei_MAG_01__testmultiplegenomes.RAST.CDS.166 | -
R_rxn08295: diacylglycerol kinase n C14 0 | ATP + 1,2-Diacyl-sn-glycerol (ditetradecanoyl, n-C14:0) => ADP + 1,2-ditetradecanoyl-sn-glycerol 3-phosphate | cytosol | 2.7.1.107 | Limosilactobacillus_ingluviei_MAG_01__testmultiplegenomes.RAST.CDS.719 | -
R_rxn08307: CDP diacylglycerol synthetase n C14 0 | CTP + 1,2-ditetradecanoyl-sn-glycerol 3-phosphate => H+ + Diphosphate + CDP-1,2-ditetradecanoylglycerol | cytosol | 2.7.7.41 | Limosilactobacillus_ingluviei_MAG_01__testmultiplegenomes.RAST.CDS.166 | -
R_rxn08296: diacylglycerol kinase n C14 1 | ATP + 1,2-Diacyl-sn-glycerol (ditetradec-7-enoyl, n-C14:1) => ADP + 1,2-ditetradec-7-enoyl-sn-glycerol 3-phosphate | cytosol | 2.7.1.107 | Limosilactobacillus_ingluviei_MAG_01__testmultiplegenomes.RAST.CDS.719 | -
R_rxn08308: CDP diacylglycerol synthetase n C14 1 | CTP + 1,2-ditetradec-7-enoyl-sn-glycerol 3-phosphate => H+ + Diphosphate + CDP-1,2-ditetradec-7-enoylglycerol | cytosol | 2.7.7.41 | Limosilactobacillus_ingluviei_MAG_01__testmultiplegenomes.RAST.CDS.166 | -
R_rxn08297: diacylglycerol kinase n C16 0 | ATP + 1,2-Diacyl-sn-glycerol (dihexadecanoyl, n-C16:0) => ADP + 1,2-dihexadecanoyl-sn-glycerol 3-phosphate | cytosol | 2.7.1.107 | Limosilactobacillus_ingluviei_MAG_01__testmultiplegenomes.RAST.CDS.719 | -
R_rxn08309: CDP diacylglycerol synthetase n C16 0 | CTP + 1,2-dihexadecanoyl-sn-glycerol 3-phosphate => H+ + Diphosphate + CDP-1,2-dihexadecanoylglycerol | cytosol | 2.7.7.41 | Limosilactobacillus_ingluviei_MAG_01__testmultiplegenomes.RAST.CDS.166 | -
R_rxn08298: diacylglycerol kinase n C16 1 | ATP + 1,2-Diacyl-sn-glycerol (dihexadec-9-enoyl, n-C16:1) => ADP + 1,2-dihexadec-9-enoyl-sn-glycerol 3-phosphate | cytosol | 2.7.1.107 | Limosilactobacillus_ingluviei_MAG_01__testmultiplegenomes.RAST.CDS.719 | -
R_rxn08310: CDP diacylglycerol synthetase n C16 1 | CTP + 1,2-dihexadec-9-enoyl-sn-glycerol 3-phosphate => H+ + Diphosphate + CDP-1,2-dihexadec-9-enoylglycerol | cytosol | 2.7.7.41 | Limosilactobacillus_ingluviei_MAG_01__testmultiplegenomes.RAST.CDS.166 | -
R_rxn08299: diacylglycerol kinase n C18 0 | ATP + 1,2-Diacyl-sn-glycerol (dioctadecanoyl, n-C18:0) => ADP + 1,2-dioctadecanoyl-sn-glycerol 3-phosphate | cytosol | 2.7.1.107 | Limosilactobacillus_ingluviei_MAG_01__testmultiplegenomes.RAST.CDS.719 | -
R_rxn08311: CDP diacylglycerol synthetase n C18 0 | CTP + 1,2-dioctadecanoyl-sn-glycerol 3-phosphate => H+ + Diphosphate + CDP-1,2-dioctadecanoylglycerol | cytosol | 2.7.7.41 | Limosilactobacillus_ingluviei_MAG_01__testmultiplegenomes.RAST.CDS.166 | -
R_rxn08300: diacylglycerol kinase n C18 1 | ATP + 1,2-Diacyl-sn-glycerol (dioctadec-11-enoyl, n-C18:1) <=> ADP + 1,2-dioctadec-11-enoyl-sn-glycerol 3-phosphate | cytosol | 2.7.1.107 | Limosilactobacillus_ingluviei_MAG_01__testmultiplegenomes.RAST.CDS.719 | -
R_rxn08312: CDP diacylglycerol synthetase n C18 1 | CTP + 1,2-dioctadec-11-enoyl-sn-glycerol 3-phosphate => H+ + Diphosphate + CDP-1,2-dioctadec-11-enoylglycerol | cytosol | 2.7.7.41 | Limosilactobacillus_ingluviei_MAG_01__testmultiplegenomes.RAST.CDS.166 | -
R_rxn08502: enterobactin FeIII binding spontaneous | Enterochelin + Iron (Fe3+) => Fe-enterobactin | extracellular space | - | unknown gene | -
R_rxn08708: LPS heptose kinase I LPS core synthesis | ATP + Heptosyl-heptosyl-kdo2-lipidA => 4 H+ + ADP + Phospho-heptosyl-heptosyl-kdo2-lipidA | cytosol | - | unknown gene | -
R_rxn08712: heptosyltransferase III LPS core synthesis | ADP-L-glycero-D-manno-heptose + Phospho-heptosyl-heptosyl-kdo2-lipidA => ADP + Heptosyl-phospho-heptosyl-heptosyl-kdo2-lipidA | cytosol | - | unknown gene | -
R_rxn08709: LPS heptose kinase II LPS core synthesis | ATP + Heptosyl-phospho-heptosyl-heptosyl-kdo2-lipidA => H+ + ADP + Phospho-heptosyl-phospho-heptosyl-heptosyl-kdo2-lipidA | cytosol | - | unknown gene | -
R_rxn08954: 3 deoxy D manno octulosonic acid transferase III LPS core biosynthesis | CMP-3-deoxy-D-manno-octulosonate + Phospho-heptosyl-phospho-heptosyl-heptosyl-kdo2-lipidA => H+ + CMP + Kdo-phospho-heptosyl-phospho-heptosyl-heptosyl-kdo2-lipidA | cytosol | - | unknown gene | -
R_rxn09225: rhamnosyltransferase I LPS core biosynthesis | 4 H+ + DTDP-L-rhamnose + Kdo-phospho-heptosyl-phospho-heptosyl-heptosyl-kdo2-lipidA => DTDP + Inner core oligosaccharide lipid A (E coli) | cytosol | - | unknown gene | -
R_rxn08618: glucosyltransferase I LPS core synthesis | UDPglucose + Inner core oligosaccharide lipid A (E coli) => 4 H+ + UDP + Glucosyl-inner core oligosaccharide lipid A | cytosol | - | unknown gene | -
R_rxn08583: galactosyltransferase I LPS core synthesis | UDPglucose + Glucosyl-inner core oligosaccharide lipid A => UDP + Galactosyl-glucosyl-inner core oligosaccharide lipid A | cytosol | - | unknown gene | -
R_rxn08619: glucosyltransferase II LPS core synthesis | UDPglucose + Galactosyl-glucosyl-inner core oligosaccharide lipid A => UDP + Glucosyl-galactosyl-glucosyl-inner core oligosaccharide lipid A | cytosol | - | unknown gene | -
R_rxn08620: glucosyltransferase III LPS core synthesis | UDPglucose + Glucosyl-galactosyl-glucosyl-inner core oligosaccharide lipid A => UDP + Glucosyl-glucosyl-galactosyl-glucosyl-inner core oligosaccharide lipid A | cytosol | - | unknown gene | -
R_rxn08713: heptosyltransferase IV LPS core synthesis | ADP-L-glycero-D-manno-heptose + Glucosyl-glucosyl-galactosyl-glucosyl-inner core oligosaccharide lipid A => ADP + Core oligosaccharide lipid A | cytosol | - | unknown gene | -
R_rxn08792: lactate oxidation | L-Lactate + Ubiquinone-8 => Pyruvate + Ubiquinol-8 | cytosol | 1.1.2.3 | Limosilactobacillus_ingluviei_MAG_01__testmultiplegenomes.RAST.CDS.737 or Limosilactobacillus_ingluviei_MAG_01__testmultiplegenomes.RAST.CDS.181 or Limosilactobacillus_ingluviei_MAG_01__testmultiplegenomes.RAST.CDS.549 | -
R_rxn00411: CTP pyruvate 2 O phosphotransferase | Pyruvate + CTP => H+ + Phosphoenolpyruvate + CDP | cytosol | 2.7.1.40 | Limosilactobacillus_ingluviei_MAG_01__testmultiplegenomes.RAST.CDS.509 | -
R_rxn00460: UTP pyruvate 2 O phosphotransferase | UTP + Pyruvate => H+ + UDP + Phosphoenolpyruvate | cytosol | 2.7.1.40 | Limosilactobacillus_ingluviei_MAG_01__testmultiplegenomes.RAST.CDS.509 | -
R_rxn01151: 3 deoxy D manno octulosonate D arabinose lyase pyruvate forming | Pyruvate + D Arabinose => 3-Deoxy-D-manno-2-octulosonate | cytosol | 4.1.2.23 | unknown gene | -
R_rxn08793: L Lactate dehydrogenase menaquinone | L-Lactate + Menaquinone 8 => Pyruvate + Menaquinol 8 | cytosol | 1.1.2.3 | Limosilactobacillus_ingluviei_MAG_01__testmultiplegenomes.RAST.CDS.549 or Limosilactobacillus_ingluviei_MAG_01__testmultiplegenomes.RAST.CDS.181 or Limosilactobacillus_ingluviei_MAG_01__testmultiplegenomes.RAST.CDS.737 | -
R_rxn08819: Lysophospholipase L2 2 acylglycerophosphotidate n C14 1 | H2O + 2-tetradec-7-enoyl-sn-glycerol 3-phosphate => 2 H+ + Glycerol 3-phosphate + Tetradecenoate (n-C14:1) | cytosol | 3.1.1.5 | Limosilactobacillus_ingluviei_MAG_01__testmultiplegenomes.RAST.CDS.583 | -
R_rxn08840: Lysophospholipase L2 2 acylglycerophosphoethanolamine n C14 1 | H2O + 2-Acyl-sn-glycero-3-phosphoethanolamine (n-C14:1) => H+ + Sn-Glycero-3-phosphoethanolamine + Tetradecenoate (n-C14:1) | cytosol | 3.1.1.5 | Limosilactobacillus_ingluviei_MAG_01__testmultiplegenomes.RAST.CDS.583 | -
R_rxn08847: Lysophospholipase L2 2 acylglycerophosphoglycerol n C14 1 | H2O + 2-Acyl-sn-glycero-3-phosphoglycerol (n-C14:1) => H+ + Tetradecenoate (n-C14:1) + Glycerophosphoglycerol | cytosol | 3.1.1.5 | Limosilactobacillus_ingluviei_MAG_01__testmultiplegenomes.RAST.CDS.583 | -
R_rxn08890: murein D D carboxypeptidase murein5px4p periplasm | H2O + Two disacharide linked murein units, pentapeptide crosslinked tetrapeptide (A2pm->D-ala) (middle of chain) <=> D-Alanine + Two disacharide linked murein units, tetrapeptide corsslinked tetrapeptide (A2pm->D-ala) (middle of chain) | cytosol | 3.4.16.4 | Limosilactobacillus_ingluviei_MAG_01__testmultiplegenomes.RAST.CDS.21 or Limosilactobacillus_ingluviei_MAG_01__testmultiplegenomes.RAST.CDS.1047 or Limosilactobacillus_ingluviei_MAG_01__testmultiplegenomes.RAST.CDS.23 or Limosilactobacillus_ingluviei_MAG_01__testmultiplegenomes.RAST.CDS.408 | -
R_rxn08893: murein D D carboxypeptidase murein5p4p periplasm | H2O + Two linked disacharide pentapeptide and tetrapeptide murein units (uncrosslinked, middle of chain) <=> D-Alanine + Two linked disacharide tetrapeptide murein units (uncrosslinked, middle of chain) | cytosol | 3.4.16.4 | Limosilactobacillus_ingluviei_MAG_01__testmultiplegenomes.RAST.CDS.1047 or Limosilactobacillus_ingluviei_MAG_01__testmultiplegenomes.RAST.CDS.21 or Limosilactobacillus_ingluviei_MAG_01__testmultiplegenomes.RAST.CDS.408 or Limosilactobacillus_ingluviei_MAG_01__testmultiplegenomes.RAST.CDS.23 | -
R_rxn08898: murein D D endopeptidase murein4px4px4p periplasm | H2O + Three disacharide linked murein units (tetrapeptide crosslinked tetrapeptide (A2pm->D-ala) & tetrapeptide corsslinked tetrapeptide (A2pm->D-ala)) (middle of chain) <=> Three disacharide linked murein units (tetrapeptide crosslinked tetrapeptide (A2pm->D-ala), one uncrosslinked tetrapaptide) (middle of chain) | cytosol | - | Limosilactobacillus_ingluviei_MAG_01__testmultiplegenomes.RAST.CDS.21 or Limosilactobacillus_ingluviei_MAG_01__testmultiplegenomes.RAST.CDS.1047 or Limosilactobacillus_ingluviei_MAG_01__testmultiplegenomes.RAST.CDS.23 or Limosilactobacillus_ingluviei_MAG_01__testmultiplegenomes.RAST.CDS.408 | -
R_rxn08971: NADH dehydrogenase menaquinone 8 0 protons | H+ + NADH + Menaquinone 8 => NAD+ + Menaquinol 8 | cytosol | 1.6.5.3 | Limosilactobacillus_ingluviei_MAG_01__testmultiplegenomes.RAST.CDS.198 | -
R_rxn08976: quinone reductase | H+ + NADH + 2-Demethylmenaquinone 8 => NAD+ + 2-Demethylmenaquinol 8 | cytosol | 1.6.5.2, 1.6.5.3 | Limosilactobacillus_ingluviei_MAG_01__testmultiplegenomes.RAST.CDS.198 | -
R_rxn09010: 5 nucleotidase dIMP periplasm | H2O + DIMP C10H12N4O7P => Phosphate + Deoxyinosine | cytosol | 3.1.3.5 | Limosilactobacillus_ingluviei_MAG_01__testmultiplegenomes.RAST.CDS.905 | -
R_rxn09176: polyphosphate kinase | ATP + Phosphate <=> ADP + Diphosphate | cytosol | 2.7.4.1 | Limosilactobacillus_ingluviei_MAG_01__testmultiplegenomes.RAST.CDS.142 or Limosilactobacillus_ingluviei_MAG_01__testmultiplegenomes.RAST.CDS.1093 | -
R_rxn09562: Guanylate kinase | H+ + GMP + DATP <=> GDP + DADP | cytosol | - | Limosilactobacillus_ingluviei_MAG_01__testmultiplegenomes.RAST.CDS.958 or Limosilactobacillus_ingluviei_MAG_01__testmultiplegenomes.RAST.CDS.794 | -
R_rxn10060: NAD kinase dTTP | NAD+ + DTTP => H+ + NADP+ + DTDP | cytosol | 2.7.1.23 | Limosilactobacillus_ingluviei_MAG_01__testmultiplegenomes.RAST.CDS.108 | -
R_rxn10253: isoheptadecanoyl Diacylglycerol kinase | ATP + 12dihdglyc <=> ADP + pai17 | cytosol | 2.7.1.107 | Limosilactobacillus_ingluviei_MAG_01__testmultiplegenomes.RAST.CDS.719 | -
R_rxn10220: isoheptadecanoyl phosphatidate cytidylyltransferase | CTP + pai17 => H+ + Diphosphate + cdpdihpdecg | cytosol | 2.7.7.41 | Limosilactobacillus_ingluviei_MAG_01__testmultiplegenomes.RAST.CDS.166 | -
R_rxn10254: anteisoheptadecanoyl Diacylglycerol kinase | ATP + 12daihdglyc <=> ADP + paai17 | cytosol | 2.7.1.107 | Limosilactobacillus_ingluviei_MAG_01__testmultiplegenomes.RAST.CDS.719 | -
R_rxn10221: anteisoheptadecanoyl phosphatidate cytidylyltransferase | CTP + paai17 => H+ + Diphosphate + cdpdaihpdecg | cytosol | 2.7.7.41 | Limosilactobacillus_ingluviei_MAG_01__testmultiplegenomes.RAST.CDS.166 | -
R_rxn10255: isotetradecanoyl Diacylglycerol kinase | ATP + 12ditdglyc <=> ADP + pai14 | cytosol | 2.7.1.107 | Limosilactobacillus_ingluviei_MAG_01__testmultiplegenomes.RAST.CDS.719 | -
R_rxn10222: isotetradecanoyl phosphatidate cytidylyltransferase | CTP + pai14 => H+ + Diphosphate + cdpditdecg | cytosol | 2.7.7.41 | Limosilactobacillus_ingluviei_MAG_01__testmultiplegenomes.RAST.CDS.166 | -
R_rxn10256: isopentadecanoyl Diacylglycerol kinase | ATP + 12dipdglyc <=> ADP + pai15 | cytosol | 2.7.1.107 | Limosilactobacillus_ingluviei_MAG_01__testmultiplegenomes.RAST.CDS.719 | -
R_rxn10223: isopentadecanoyl phosphatidate cytidylyltransferase | CTP + pai15 => H+ + Diphosphate + cdpdipdecg | cytosol | 2.7.7.41 | Limosilactobacillus_ingluviei_MAG_01__testmultiplegenomes.RAST.CDS.166 | -
R_rxn10257: anteisopentadecanoyl Diacylglycerol kinase | ATP + 12daipdglyc <=> ADP + paai15 | cytosol | 2.7.1.107 | Limosilactobacillus_ingluviei_MAG_01__testmultiplegenomes.RAST.CDS.719 | -
R_rxn10224: anteisopentadecanoyl phosphatidate cytidylyltransferase | CTP + paai15 => H+ + Diphosphate + cdpdaipdecg | cytosol | 2.7.7.41 | Limosilactobacillus_ingluviei_MAG_01__testmultiplegenomes.RAST.CDS.166 | -
R_rxn10258: isohexadecanoyl Diacylglycerol kinase | ATP + 12dixdglyc => ADP + pai16 | cytosol | 2.7.1.107 | Limosilactobacillus_ingluviei_MAG_01__testmultiplegenomes.RAST.CDS.719 | -
R_rxn10225: isohexadecanoyl phosphatidate cytidylyltransferase | CTP + pai16 => H+ + Diphosphate + cdpdihdecg | cytosol | 2.7.7.41 | Limosilactobacillus_ingluviei_MAG_01__testmultiplegenomes.RAST.CDS.166 | -
R_rxn12008: R05611 | Isopentenyl diphosphate + All-trans-Heptaprenyl diphosphate => H+ + Diphosphate + All-trans-Octaprenyl diphosphate | cytosol | 2.5.1.- | unknown gene | -
R_rxn12225: 2 octaprenylphenol hydroxylase | O2 + 2 2-Octaprenylphenol => 2 2-Octaprenyl-6-hydroxyphenol | cytosol | - | unknown gene | -
R_rxn12633: RXN0 6975c | H2O + alaasp <=> L-Aspartate + L-Alanine | cytosol | 3.4.13.18 | Limosilactobacillus_ingluviei_MAG_01__testmultiplegenomes.RAST.CDS.910 or Limosilactobacillus_ingluviei_MAG_01__testmultiplegenomes.RAST.CDS.806 | -
R_rxn12636: methionyl aminopeptidase | H2O + H+ + metala <=> L-Methionine + L-Alanine | cytosol | - | Limosilactobacillus_ingluviei_MAG_01__testmultiplegenomes.RAST.CDS.910 or Limosilactobacillus_ingluviei_MAG_01__testmultiplegenomes.RAST.CDS.806 | -
R_rxn12639: RXN0 6976c | H2O + alagln <=> L-Glutamine + L-Alanine | cytosol | 3.4.13.18 | Limosilactobacillus_ingluviei_MAG_01__testmultiplegenomes.RAST.CDS.910 or Limosilactobacillus_ingluviei_MAG_01__testmultiplegenomes.RAST.CDS.806 | -
R_rxn12640: methionyl aminopeptidase | H2O + alaglu <=> L-Glutamate + L-Alanine | cytosol | - | Limosilactobacillus_ingluviei_MAG_01__testmultiplegenomes.RAST.CDS.910 or Limosilactobacillus_ingluviei_MAG_01__testmultiplegenomes.RAST.CDS.806 | -
R_rxn12641: RXN0 6977c | H2O + L-alanylglycine <=> L-Alanine + Glycine | cytosol | 3.4.13.18 | Limosilactobacillus_ingluviei_MAG_01__testmultiplegenomes.RAST.CDS.910 or Limosilactobacillus_ingluviei_MAG_01__testmultiplegenomes.RAST.CDS.806 | -
R_rxn12642: RXN0 6978c | H2O + L alaninylhistidine <=> L-Alanine + L-Histidine | cytosol | 3.4.13.18 | Limosilactobacillus_ingluviei_MAG_01__testmultiplegenomes.RAST.CDS.910 or Limosilactobacillus_ingluviei_MAG_01__testmultiplegenomes.RAST.CDS.806 | -
R_rxn12644: methionyl aminopeptidase | H2O + L alaninylthreonine <=> L-Alanine + L-Threonine | cytosol | - | Limosilactobacillus_ingluviei_MAG_01__testmultiplegenomes.RAST.CDS.910 or Limosilactobacillus_ingluviei_MAG_01__testmultiplegenomes.RAST.CDS.806 | -
R_rxn12634: methionyl aminopeptidase | H2O + L glycinylglutamate <=> L-Glutamate + Glycine | cytosol | - | Limosilactobacillus_ingluviei_MAG_01__testmultiplegenomes.RAST.CDS.910 or Limosilactobacillus_ingluviei_MAG_01__testmultiplegenomes.RAST.CDS.806 | -
R_rxn01210: 10 Formyltetrahydrofolate L glutamate ligase ADP forming | ATP + L-Glutamate + 10-Formyltetrahydrofolate => H+ + ADP + Phosphate + 10-Formyltetrahydrofolyl L-glutamate | cytosol | 6.3.2.12, 6.3.2.17 | (Limosilactobacillus_ingluviei_MAG_01__testmultiplegenomes.RAST.CDS.692 or Limosilactobacillus_ingluviei_MAG_01__testmultiplegenomes.RAST.CDS.856) and (Limosilactobacillus_ingluviei_MAG_01__testmultiplegenomes.RAST.CDS.856 or Limosilactobacillus_ingluviei_MAG_01__testmultiplegenomes.RAST.CDS.692) | -
R_rxn12635: RXN0 6974c | H2O + L Glycinylmethionine <=> L-Methionine + Glycine | cytosol | 3.4.13.18 | Limosilactobacillus_ingluviei_MAG_01__testmultiplegenomes.RAST.CDS.910 or Limosilactobacillus_ingluviei_MAG_01__testmultiplegenomes.RAST.CDS.806 | -
R_rxn12637: RXN0 6987c | H2O + glyasp <=> L-Aspartate + Glycine | cytosol | 3.4.13.18 | Limosilactobacillus_ingluviei_MAG_01__testmultiplegenomes.RAST.CDS.910 or Limosilactobacillus_ingluviei_MAG_01__testmultiplegenomes.RAST.CDS.806 | -
R_rxn12645: methionyl aminopeptidase | H2O + glyasn <=> L-Asparagine + Glycine | cytosol | - | Limosilactobacillus_ingluviei_MAG_01__testmultiplegenomes.RAST.CDS.910 or Limosilactobacillus_ingluviei_MAG_01__testmultiplegenomes.RAST.CDS.806 | -
R_rxn12646: RXN0 6983c | H2O + L glycinylglutamine <=> L-Glutamine + Glycine | cytosol | 3.4.13.18 | Limosilactobacillus_ingluviei_MAG_01__testmultiplegenomes.RAST.CDS.910 or Limosilactobacillus_ingluviei_MAG_01__testmultiplegenomes.RAST.CDS.806 | -
R_rxn12844: Gly Cys aminopeptidase | H2O + glycys <=> L-Cysteine + Glycine | cytosol | 3.4.11.2 | Limosilactobacillus_ingluviei_MAG_01__testmultiplegenomes.RAST.CDS.910 or Limosilactobacillus_ingluviei_MAG_01__testmultiplegenomes.RAST.CDS.806 | -
R_rxn12845: Gly Leu aminopeptidase | H2O + Glycylleucine <=> Glycine + L-Leucine | cytosol | 3.4.11.2 | Limosilactobacillus_ingluviei_MAG_01__testmultiplegenomes.RAST.CDS.910 or Limosilactobacillus_ingluviei_MAG_01__testmultiplegenomes.RAST.CDS.806 | -
R_rxn12846: Gly Phe aminopeptidase | H2O + Glycylphenylalanine <=> L-Phenylalanine + Glycine | cytosol | 3.4.11.2 | Limosilactobacillus_ingluviei_MAG_01__testmultiplegenomes.RAST.CDS.910 or Limosilactobacillus_ingluviei_MAG_01__testmultiplegenomes.RAST.CDS.806 | -
R_rxn12847: Gly Try aminopeptidase | H2O + glytyr <=> L-Tyrosine + Glycine | cytosol | 3.4.11.2 | Limosilactobacillus_ingluviei_MAG_01__testmultiplegenomes.RAST.CDS.910 or Limosilactobacillus_ingluviei_MAG_01__testmultiplegenomes.RAST.CDS.806 | -
R_rxn07439: L methionine thioredoxin disulfide S oxidoreductase L methionine R S oxide forming | H2O + L-Methionine + Oxidized thioredoxin <=> Reduced thioredoxin + L-methionine-R-sulfoxide | cytosol | 1.8.4.14 | Limosilactobacillus_ingluviei_MAG_01__testmultiplegenomes.RAST.CDS.621 | -
R_rxn12638: methionyl aminopeptidase | H2O + Glycylproline => Glycine + L-Proline | cytosol | - | Limosilactobacillus_ingluviei_MAG_01__testmultiplegenomes.RAST.CDS.910 or Limosilactobacillus_ingluviei_MAG_01__testmultiplegenomes.RAST.CDS.806 | -
R_rxn12643: RXN0 6979c | H2O + L alaninylleucine => L-Alanine + L-Leucine | cytosol | 3.4.13.18 | Limosilactobacillus_ingluviei_MAG_01__testmultiplegenomes.RAST.CDS.910 or Limosilactobacillus_ingluviei_MAG_01__testmultiplegenomes.RAST.CDS.806 | -
R_rxn13782: Protein biosynthesis | => proteinsynth | cytosol | - | (Limosilactobacillus_ingluviei_MAG_01__testmultiplegenomes.RAST.CDS.1184 and Limosilactobacillus_ingluviei_MAG_01__testmultiplegenomes.RAST.CDS.1076 and Limosilactobacillus_ingluviei_MAG_01__testmultiplegenomes.RAST.CDS.292 and Limosilactobacillus_ingluviei_MAG_01__testmultiplegenomes.RAST.CDS.157 and Limosilactobacillus_ingluviei_MAG_01__testmultiplegenomes.RAST.CDS.280 and Limosilactobacillus_ingluviei_MAG_01__testmultiplegenomes.RAST.CDS.892 and Limosilactobacillus_ingluviei_MAG_01__testmultiplegenomes.RAST.CDS.286 and Limosilactobacillus_ingluviei_MAG_01__testmultiplegenomes.RAST.CDS.745 and Limosilactobacillus_ingluviei_MAG_01__testmultiplegenomes.RAST.CDS.726 and Limosilactobacillus_ingluviei_MAG_01__testmultiplegenomes.RAST.CDS.715 and Limosilactobacillus_ingluviei_MAG_01__testmultiplegenomes.RAST.CDS.716 and Limosilactobacillus_ingluviei_MAG_01__testmultiplegenomes.RAST.CDS.298 and Limosilactobacillus_ingluviei_MAG_01__testmultiplegenomes.RAST.CDS.283 and Limosilactobacillus_ingluviei_MAG_01__testmultiplegenomes.RAST.CDS.299 and Limosilactobacillus_ingluviei_MAG_01__testmultiplegenomes.RAST.CDS.857 and Limosilactobacillus_ingluviei_MAG_01__testmultiplegenomes.RAST.CDS.288 and Limosilactobacillus_ingluviei_MAG_01__testmultiplegenomes.RAST.CDS.307 and Limosilactobacillus_ingluviei_MAG_01__testmultiplegenomes.RAST.CDS.1113 and Limosilactobacillus_ingluviei_MAG_01__testmultiplegenomes.RAST.CDS.485 and Limosilactobacillus_ingluviei_MAG_01__testmultiplegenomes.RAST.CDS.293 and Limosilactobacillus_ingluviei_MAG_01__testmultiplegenomes.RAST.CDS.1196 and Limosilactobacillus_ingluviei_MAG_01__testmultiplegenomes.RAST.CDS.192 and Limosilactobacillus_ingluviei_MAG_01__testmultiplegenomes.RAST.CDS.277 and Limosilactobacillus_ingluviei_MAG_01__testmultiplegenomes.RAST.CDS.290 and Limosilactobacillus_ingluviei_MAG_01__testmultiplegenomes.RAST.CDS.688 and Limosilactobacillus_ingluviei_MAG_01__testmultiplegenomes.RAST.CDS.278 and Limosilactobacillus_ingluviei_MAG_01__testmultiplegenomes.RAST.CDS.822 and Limosilactobacillus_ingluviei_MAG_01__testmultiplegenomes.RAST.CDS.276 and Limosilactobacillus_ingluviei_MAG_01__testmultiplegenomes.RAST.CDS.643 and Limosilactobacillus_ingluviei_MAG_01__testmultiplegenomes.RAST.CDS.824 and Limosilactobacillus_ingluviei_MAG_01__testmultiplegenomes.RAST.CDS.291 and Limosilactobacillus_ingluviei_MAG_01__testmultiplegenomes.RAST.CDS.723 and Limosilactobacillus_ingluviei_MAG_01__testmultiplegenomes.RAST.CDS.316 and Limosilactobacillus_ingluviei_MAG_01__testmultiplegenomes.RAST.CDS.297 and Limosilactobacillus_ingluviei_MAG_01__testmultiplegenomes.RAST.CDS.725 and Limosilactobacillus_ingluviei_MAG_01__testmultiplegenomes.RAST.CDS.1183 and Limosilactobacillus_ingluviei_MAG_01__testmultiplegenomes.RAST.CDS.45 and Limosilactobacillus_ingluviei_MAG_01__testmultiplegenomes.RAST.CDS.750 and (Limosilactobacillus_ingluviei_MAG_01__testmultiplegenomes.RAST.CDS.1200 or Limosilactobacillus_ingluviei_MAG_01__testmultiplegenomes.RAST.CDS.637) and Limosilactobacillus_ingluviei_MAG_01__testmultiplegenomes.RAST.CDS.790 and Limosilactobacillus_ingluviei_MAG_01__testmultiplegenomes.RAST.CDS.449 and Limosilactobacillus_ingluviei_MAG_01__testmultiplegenomes.RAST.CDS.284 and Limosilactobacillus_ingluviei_MAG_01__testmultiplegenomes.RAST.CDS.285 and Limosilactobacillus_ingluviei_MAG_01__testmultiplegenomes.RAST.CDS.315 and Limosilactobacillus_ingluviei_MAG_01__testmultiplegenomes.RAST.CDS.652 and Limosilactobacillus_ingluviei_MAG_01__testmultiplegenomes.RAST.CDS.51 and Limosilactobacillus_ingluviei_MAG_01__testmultiplegenomes.RAST.CDS.130 and Limosilactobacillus_ingluviei_MAG_01__testmultiplegenomes.RAST.CDS.289 and Limosilactobacillus_ingluviei_MAG_01__testmultiplegenomes.RAST.CDS.925 and Limosilactobacillus_ingluviei_MAG_01__testmultiplegenomes.RAST.CDS.282 and Limosilactobacillus_ingluviei_MAG_01__testmultiplegenomes.RAST.CDS.279 and Limosilactobacillus_ingluviei_MAG_01__testmultiplegenomes.RAST.CDS.274 and Limosilactobacillus_ingluviei_MAG_01__testmultiplegenomes.RAST.CDS.287 and Limosilactobacillus_ingluviei_MAG_01__testmultiplegenomes.RAST.CDS.560 and Limosilactobacillus_ingluviei_MAG_01__testmultiplegenomes.RAST.CDS.927 and Limosilactobacillus_ingluviei_MAG_01__testmultiplegenomes.RAST.CDS.281 and Limosilactobacillus_ingluviei_MAG_01__testmultiplegenomes.RAST.CDS.301 and Limosilactobacillus_ingluviei_MAG_01__testmultiplegenomes.RAST.CDS.306 and Limosilactobacillus_ingluviei_MAG_01__testmultiplegenomes.RAST.CDS.317 and Limosilactobacillus_ingluviei_MAG_01__testmultiplegenomes.RAST.CDS.783 and Limosilactobacillus_ingluviei_MAG_01__testmultiplegenomes.RAST.CDS.275 and Limosilactobacillus_ingluviei_MAG_01__testmultiplegenomes.RAST.CDS.642 and Limosilactobacillus_ingluviei_MAG_01__testmultiplegenomes.RAST.CDS.663 and Limosilactobacillus_ingluviei_MAG_01__testmultiplegenomes.RAST.CDS.662) or Limosilactobacillus_ingluviei_MAG_01__testmultiplegenomes.RAST.CDS.88 or Limosilactobacillus_ingluviei_MAG_01__testmultiplegenomes.RAST.CDS.1197 | -
R_rxn13783: DNA replication | => dnarep | cytosol | - | Limosilactobacillus_ingluviei_MAG_01__testmultiplegenomes.RAST.CDS.169 or (Limosilactobacillus_ingluviei_MAG_01__testmultiplegenomes.RAST.CDS.665 and Limosilactobacillus_ingluviei_MAG_01__testmultiplegenomes.RAST.CDS.1167 and Limosilactobacillus_ingluviei_MAG_01__testmultiplegenomes.RAST.CDS.1161 and Limosilactobacillus_ingluviei_MAG_01__testmultiplegenomes.RAST.CDS.924 and Limosilactobacillus_ingluviei_MAG_01__testmultiplegenomes.RAST.CDS.791 and Limosilactobacillus_ingluviei_MAG_01__testmultiplegenomes.RAST.CDS.508 and Limosilactobacillus_ingluviei_MAG_01__testmultiplegenomes.RAST.CDS.513 and Limosilactobacillus_ingluviei_MAG_01__testmultiplegenomes.RAST.CDS.514 and Limosilactobacillus_ingluviei_MAG_01__testmultiplegenomes.RAST.CDS.776) or Limosilactobacillus_ingluviei_MAG_01__testmultiplegenomes.RAST.CDS.714 | -
R_rxn13784: RNA transcription | => rnatrans | cytosol | - | Limosilactobacillus_ingluviei_MAG_01__testmultiplegenomes.RAST.CDS.713 and (Limosilactobacillus_ingluviei_MAG_01__testmultiplegenomes.RAST.CDS.1189 or Limosilactobacillus_ingluviei_MAG_01__testmultiplegenomes.RAST.CDS.1188) and Limosilactobacillus_ingluviei_MAG_01__testmultiplegenomes.RAST.CDS.820 and Limosilactobacillus_ingluviei_MAG_01__testmultiplegenomes.RAST.CDS.300 and Limosilactobacillus_ingluviei_MAG_01__testmultiplegenomes.RAST.CDS.777 and (Limosilactobacillus_ingluviei_MAG_01__testmultiplegenomes.RAST.CDS.1188 or Limosilactobacillus_ingluviei_MAG_01__testmultiplegenomes.RAST.CDS.1189) | -
R_rxn23589: RXN 13329c | Ammonium + Glyoxylate => H2O + imogly | cytosol | - | unknown gene | -